Toluene degradation in Mycobacterium tuberculosis H37Rv
Subsystem of Path2Models BMID000000142653, a genome-scale metabolic model of Mycobacterium tuberculosis H37Rv. It holds 2 reactions and 2 genes.
The model assigns no subsystems; reactions are grouped by the KEGG pathway of their KEGG reaction, so a group may be only a fragment of its pathway. Arrows are two-way because the pipeline did not curate directions.

1. dienelactone hydrolase, EC 3.1.1.45
   H2O + 3-Chloro-2-methyldienelactone <-> H(+) + 3-chloro-2-methyl-maleylacetate  (intracellular)
   Genes: RVBD_2054 or RVBD_2765
   KEGG R09220

2. dienelactone hydrolase, EC 3.1.1.-, 3.1.1.45
   H2O + 2-chloro-5-methyl-dienelactone <-> H(+) + 2-chloro-5-methyl-maleylacetate  (intracellular)
   Genes: RVBD_2054 or RVBD_2765
   KEGG R09222